A KEGG organism pathway
Organism: Ralstonia pickettii 12J (Prokaryotes > Bacteria > Betaproteobacteria > Ralstonia)
Genes are placed on KEGG's reference pathway by orthology. The organism may not use every step.

## Reactions
5-Methylphenazine-1-carboxylate => Pyocyanine. 5-Methylphenazine-1-carboxylate + NADH + Oxygen <=> Pyocyanine + NAD+ + CO2 + H2O (R11346, EC 1.14.13.218). Catalysed by 5-methylphenazine-1-carboxylate 1-monooxygenase: Rpic_0514.
Chorismate => Anthranilate. Chorismate + L-Glutamine <=> Anthranilate + Pyruvate + L-Glutamate (R00986, EC 4.1.3.27). Catalysed by anthranilate synthase component I: Rpic_3123; anthranilate synthase component II: Rpic_3124.
Phenazine-1-carboxylate => 1-Hydroxyphenazine. Phenazine-1-carboxylate + NADH + Oxygen + H+ <=> 1-Hydroxyphenazine + NAD+ + CO2 + H2O (R11578, EC 1.14.13.218). Catalysed by 5-methylphenazine-1-carboxylate 1-monooxygenase: Rpic_0514.

Name of this pathway: Phenazine biosynthesis - Ralstonia pickettii 12J
KEGG pathway rpi00405
Class: Metabolism > Biosynthesis of other secondary metabolites
